AGORA2 Helicobacter pylori HUP B14: Xenobiotics metabolism
Organism: Helicobacter pylori HUP B14
18 reactions and 9 genes.
Reactions are grouped by the subsystem they have in other AGORA2 strains.

1. alcophosphamide:NAD+ oxidoreductase
   Aldophosphamide + proton + Nicotinamide adenine dinucleotide - reduced <-> Alcophosphamide + Nicotinamide adenine dinucleotide  (cytoplasm)
   Genes: HPB14_RS05175

2. 2-carboxybenzaldehyde dehydrogenase
   Water + Nicotinamide adenine dinucleotide + o-Formylbenzoic acid <-> 2 proton + Nicotinamide adenine dinucleotide - reduced + Phthalate  (cytoplasm)
   Genes: HPB14_RS05635 or WP_000860856.1

3. cis-3-Chloro-2-propene-1-ol:NAD+ oxidoreductase
   cis-3-Chloro-2-propene-1-ol + Nicotinamide adenine dinucleotide <-> cis-3-Chloroallyl aldehyde + proton + Nicotinamide adenine dinucleotide - reduced  (cytoplasm)
   Genes: HPB14_RS05175

4. 5-deoxy-5-fluorocytidine aminohydrolase
   5-Deoxy-5-fluorocytidine + Water + proton <-> 5-Deoxy-5-fluorouridine + Ammonium  (cytoplasm)
   Genes: HPB14_RS03790

5. formaldehyde:NAD+ oxidoreductase (mycothiol-formylating)
   formaldehyde + Mycothiol + Nicotinamide adenine dinucleotide <-> proton + Nicotinamide adenine dinucleotide - reduced + S-Formylmycothiol  (cytoplasm)
   Genes: HPB14_RS05635 or WP_000860856.1

6. ATP:guanidinoethyyl-methyl-phosphate phosphotransferase
   ATP + Guanidinoethyl methyl phosphate <-> ADP + proton + N-Phosphoguanidinoethyl methyl phosphate  (cytoplasm)
   Genes: HPB14_RS02145

7. Trichloroethanol:NAD+ Oxidoreductase, EC 1.1.1.1
   Chloral Hydrate + proton + Nicotinamide adenine dinucleotide - reduced -> Trichloroethanol + Water + Nicotinamide adenine dinucleotide  (cytoplasm)
   Genes: HPB14_RS05175
   KEGG R07105

8. 4-Hydroxymethylsalicylaldehyde: NAD+ Oxidoreductase
   2-Hydroxy-4-hydroxymethyl-benzaldehyde + Water + Nicotinamide adenine dinucleotide <-> 4-Hydroxymethylsalicylate + 2 proton + Nicotinamide adenine dinucleotide - reduced  (cytoplasm)
   Genes: HPB14_RS05635 or WP_000860856.1

9. 1-Hydroxy-2-naphthaldehyde: NAD+ Oxidoreductase
   1-Hydroxy-2-naphthaldehyde + Water + Nicotinamide adenine dinucleotide <-> 1-Hydroxy-2-naphthoate + 2 proton + Nicotinamide adenine dinucleotide - reduced  (cytoplasm)
   Genes: HPB14_RS05635 or WP_000860856.1

10. 4-hydroxy-5-phenyltetrahydro-1,3-oxazin-2-one:NAD+ oxidoreductase
   4-Hydroxy-5-phenyltetrahydro-1,3-oxazin-2-one + Nicotinamide adenine dinucleotide <-> 5-Phenyl-1,3-oxazinane-2,4-dione + proton + Nicotinamide adenine dinucleotide - reduced  (cytoplasm)
   Genes: HPB14_RS05175

11. ATP:5-methyldeoxycytidine-5-phosphate phosphotransferase
   ATP + Deoxy-5-methylcytidylate <-> 5-Methyldeoxycytidine diphosphate + ADP  (cytoplasm)
   Genes: WP_001148063.1

12. 3-Methylsalicylaldehyde: NAD+ Oxidoreductase
   Water + 2-Hydroxy-3-methylbenzaldehyde + Nicotinamide adenine dinucleotide <-> 3-Methylsalicylate + 2 proton + Nicotinamide adenine dinucleotide - reduced  (cytoplasm)
   Genes: HPB14_RS05635 or WP_000860856.1

13. 1-Naphthaldehyde: NAD+ Oxidoreductase
   1-Naphthaldehyde + Water + Nicotinamide adenine dinucleotide <-> alpha-Naphthoic acid + 2 proton + Nicotinamide adenine dinucleotide - reduced  (cytoplasm)
   Genes: HPB14_RS05635 or WP_000860856.1

14. 2-Naphthaldehyde: NAD+ Oxidoreductase
   2-Naphthaldehyde + Water + Nicotinamide adenine dinucleotide <-> beta-Naphthoic acid + 2 proton + Nicotinamide adenine dinucleotide - reduced  (cytoplasm)
   Genes: HPB14_RS05635 or WP_000860856.1

15. 2-phenyl-1,3-propanediol monocarbamate:NAD+ oxidoreductase
   2-Phenyl-1,3-propanediol monocarbamate + Nicotinamide adenine dinucleotide <-> 3-Carbamoyl-2-phenylpropionaldehyde + proton + Nicotinamide adenine dinucleotide - reduced  (cytoplasm)
   Genes: HPB14_RS05175

16. trans-3-Chloro-2-propene-1-ol:NAD+ oxidoreductase
   Nicotinamide adenine dinucleotide + trans-3-Chloro-2-propene-1-ol <-> proton + Nicotinamide adenine dinucleotide - reduced + trans-3-Chloroallyl aldehyde  (cytoplasm)
   Genes: HPB14_RS05175

17. 6-thioinosine 5-monophosphate:NAD+ oxidoreductase
   6-Thioinosine 5-monophosphate + Water + Nicotinamide adenine dinucleotide <-> 6-Thioxanthine 5-monophosphate + proton + Nicotinamide adenine dinucleotide - reduced  (cytoplasm)
   Genes: WP_001223732.1

18. ATP:viomycin O-phosphotransferase
   ATP + Viomycin <-> ADP + proton + O-Phosphoviomycin  (cytoplasm)
   Genes: WP_001279269.1 or HPB14_RS03195